Fructose and mannose metabolism in Lactobacillus jensenii
Subsystem of Lactobacillus jensenii IM18-1 (Tjmoutinho/Lactobacillus), a genome-scale metabolic model of Lactobacillus jensenii. It holds 6 reactions and 6 genes.
The model file names no subsystems; reactions are grouped by the subsystem or pathway that their identifiers have in BiGG, VMH, KEGG or MetaCyc, so a group may be only a fragment of its pathway.

- ATP + L-Fucose <=> ADP + H+ + L-Fucose 1-phosphate in the cytosol. ATP:6-deoxy-L-galactose 1-phosphotransferase (EC 2.7.1.52), encoded by 1434653_._3_._peg_._1513.
- ATP + D-Fructose <=> ADP + H+ + D-fructose-1-phosphate in the cytosol. ATP:D-fructose 1-phosphotransferase (EC 2.7.1.3), encoded by 1434653_._3_._peg_._1487.
- ATP + D-fructose-1-phosphate <=> ADP + H+ + D-fructose-1,6-bisphosphate in the cytosol. ATP:D-fructose-1-phosphate 6-phosphotransferase (EC 2.7.1.56), encoded by 1434653_._3_._peg_._1513 or 1434653_._3_._peg_._1690.
- D-fructose-1-phosphate <=> Glycerone-phosphate + D-Glyceraldehyde in the cytosol. D-Fructose 1-phosphate D-glyceraldehyde-3-phosphate-lyase (EC 4.1.2.13), encoded by 1434653_._3_._peg_._961.
- L-Rhamnulose 1-phosphate <=> Glycerone-phosphate + L-Lactaldehyde in the cytosol. L-Rhamnulose-1-phosphate lactaldehyde-lyase (EC 4.1.2.19), encoded by 1434653_._3_._peg_._1720.
- ATP + D-Glyceraldehyde <=> ADP + H+ + Glyceraldehyde3-phosphate in the cytosol. ATP:D-glyceraldehyde 3-phosphotransferase (EC 2.7.1.28), encoded by 1434653_._3_._peg_._214.